L-serine degradation in an organism or community that the file does not name
Subsystem of Pelethenecus_faecipullorum_corn_gapFilled_adapted (ParkinsonLab/Chicken_microbiome), a genome-scale metabolic model of an organism or community that the file does not name. It holds 3 reactions and 1 gene.

1. L-serine ammonia-lyase, EC 4.3.1.17, 4.2.1.13
   L-Serine => NH3 + Pyruvate  (cytosol)
   Genes: k141_95_32512_33678
   KEGG R00220, R00223; MetaNetX MNXR104339

2. L-Serine hydro-lyase (deaminating), EC 4.3.1.17, 4.2.1.13
   L-Serine <=> H2O + Dehydroalanine  (cytosol)
   Genes: k141_95_32512_33678
   KEGG R00590; MetaNetX MNXR104344

3. 2-Aminoacrylate aminohydrolase, EC 4.3.1.17, 4.2.1.13
   H2O + Dehydroalanine => NH3 + Pyruvate  (cytosol)
   Genes: k141_95_32512_33678
   KEGG R08698; MetaNetX MNXR94778